Cardiolipin Biosynthesis CL(8:0/i-13:0/14:0/21:0) (SMP0432381)

Organism: Mus musculus
Category: Metabolite Pathway / Metabolic

Description
Cardiolipin (CL) is an important component of the inner mitochondrial membrane where it constitutes about 20% of the total lipid composition. It is essential for the optimal function of numerous enzymes that are involved in mitochondrial energy metabolism (Wikipedia). Cardiolipin biosynthesis occurs mainly in the mitochondria, but there also exists an alternative synthesis route for CDP-diacylglycerol that takes place in the endoplasmic reticulum. This second route may supplement this pathway. All membrane-localized enzymes are coloured dark green in the image. First, dihydroxyacetone phosphate (or glycerone phosphate) from glycolysis is used by the cytosolic enzyme glycerol-3-phosphate dehydrogenase [NAD(+)] to synthesize sn-glycerol 3-phosphate. Second, the mitochondrial outer membrane enzyme glycerol-3-phosphate acyltransferase esterifies an acyl-group to the sn-1 position of sn-glycerol 3-phosphate to form 1-acyl-sn-glycerol 3-phosphate (lysophosphatidic acid or LPA). Third, the enzyme 1-acyl-sn-glycerol-3-phosphate acyltransferase converts LPA into phosphatidic acid (PA or 1,2-diacyl-sn-glycerol 3-phosphate) by esterifying an acyl-group to the sn-2 position of the glycerol backbone. PA is then transferred to the inner mitochondrial membrane to continue cardiolipin synthesis. Fourth, magnesium-dependent phosphatidate cytidylyltransferase catalyzes the conversion of PA into CDP-diacylglycerol. Fifth, CDP-diacylglycerol--glycerol-3-phosphate 3-phosphatidyltransferase synthesizes phosphatidylglycerophosphate (PGP). Sixth, phosphatidylglycerophosphatase and protein-tyrosine phosphatase dephosphorylates PGP to form phosphatidylglycerol (PG). Last, cardiolipin synthase catalyzes the synthesis of cardiolipin by transferring a phosphatidyl group from a second CDP-diacylglycerol to PG. It requires a divalent metal cation cofactor.

References
PMID 3027100, PMID 3755721, PMID 3015943, PMID 1721057, PMID 16682971, PMID 16141072